S21_minglc_871_04-11-2021 (andreas-wagner-uzh/community-assembly-2022): Pyrimidine metabolism
Organism: an organism or community that the file does not name
8 reactions.
The model file names no subsystems; reactions are grouped by the subsystem or pathway that their identifiers have in BiGG, VMH, KEGG or MetaCyc, so a group may be only a fragment of its pathway.

1. dTTP nucleotidohydrolase (R02095)
   H2O + TTP -> Phosphate + dTDP  (cytosol)

2. dTDP diphosphohydrolase (R02092)
   H2O + dTDP -> Phosphate + dtmp  (cytosol)

3. Deoxycytidine aminohydrolase (R02485)
   H2O + Deoxycytidine -> NH3 + Deoxyuridine  (cytosol)

4. UDP diphosphohydrolase (R00155)
   H2O + udp -> Phosphate + ump  (cytosol)

5. dCTP:uridine 5'-phosphotransferase (R02327)
   uri + dCTP -> ump + dcdp  (cytosol)

6. CTP aminohydrolase (R00568)
   H2O + CTP -> NH3 + UTP  (cytosol)

7. dATP:uridine 5'-phosphotransferase (R01549)
   dATP + uri -> ump + dadp  (cytosol)

8. dCTP aminohydrolase (dUMP-forming) (R07307)
   2 H2O + dCTP -> PPi + NH3 + dump  (cytosol)